Pathway: Carbapenem biosynthesis - Zymomonas mobilis subsp. mobilis NCIMB 11163
KEGG pathway zmn00332
Organism: Zymomonas mobilis subsp. mobilis NCIMB 11163 (Prokaryotes > Bacteria > Alphaproteobacteria > Zymomonas)
The steps and any description are KEGG's general ones. This genome's genes are matched to them by orthology.
Class: Metabolism > Biosynthesis of other secondary metabolites

Carbapenems are broad-spectrum beta-lactam antibiotics, which are often considered as the antibiotics of last resort. A naturally occurring carbapenem, thienamycin, was first discovered in Streptomyces cattleya. This diagram shows how a simple carbapenem, carbapenem-3-carboxylate, is synthesized from malonyl-CoA and pyrroline-5-carboxylate. For structurally complex carbapenems, such as thienamycin, olivanic acid, epi-thienamycin and carbapenems of the OA-6129 group, uncertainty remains about the mechanism and timing for the inversion of the C-5 carbapenam bridgehead, the desaturation of the C-2/C-3 bond and the attachment of the C-2 and C-6 side chains.

Reactions:
* L-Glutamate => L-Glutamyl 5-phosphate. ATP + L-Glutamate <=> ADP + L-Glutamyl 5-phosphate (R00239, EC 2.7.2.11). Catalysed by glutamate 5-kinase: Za10_1004.
* L-Glutamyl 5-phosphate => L-Glutamate 5-semialdehyde. L-Glutamate 5-semialdehyde + Orthophosphate + NADP+ <=> L-Glutamyl 5-phosphate + NADPH + H+ (R03313, EC 1.2.1.41). Catalysed by glutamate-5-semialdehyde dehydrogenase: Za10_1556.
